One subsystem of Model Exported from COBRA Toolbox (emilpaulitz/PCM), a genome-scale metabolic model of Arabidopsis thaliana: 3 reactions and 2 genes.

- Orthophosphate + Starch, X+2 glucose units -> Glucose 1-phosphate + Starch, X+1 glucose units in the chloroplast. (starch) phosphorylase (EC 3.2.1.1, 2.4.1.1), encoded by AMY3 and lcl_VAHF01000001.1_prot_TXG74253.1_2832.
- H2O, water + Starch, X+5 glucose units -> Maltose + Starch, X+3 glucose units in the chloroplast. amylase (EC 3.2.1.1, 3.2.1.2), no gene assigned.
- 2 Starch, X+3 glucose units -> Glucose + Starch, X+5 glucose units in the chloroplast. disproportionating enzyme (EC 2.4.1.25), no gene assigned.

Genes: AMY3, lcl_VAHF01000001.1_prot_TXG74253.1_2832

Subsystem: starch degradation